Reactions with no subsystem in an organism or community that the file does not name
Subsystem of EColiGenomeScale (ECGS) (klamt-lab/CommModelPy), a genome-scale metabolic model of an organism or community that the file does not name. It holds 10 reactions.

1. Ec_biomass_iJO1366_core_53p95M
   0.000223 10-Formyltetrahydrofolate [cytosol] + 2.6e-05 [2Fe-2S]iron-sulfurcluster [cytosol] + 0.000223 2-Octaprenyl-6-hydroxyphenol [cytosol] + 0.00026 [4Fe-4S]iron-sulfurcluster [cytosol] + 0.51369 L-Alanine [cytosol] + 0.000223 S-Adenosyl-L-methionine [cytosol] + 0.29579 L-Arginine [cytosol] + 0.24105 L-Asparagine [cytosol] + 0.24105 L-Aspartate [cytosol] + 54.1248 ATP [cytosol] + 0.000122 bis-molybdopteringuaninedinucleotide [cytosol] + 2e-06 Biotin [cytosol] + 0.005205 Calcium [cytosol] + 0.005205 Chloride [cytosol] + 0.000576 CoenzymeA [cytosol] + 2.5e-05 Co2+ [cytosol] + 0.13351 CTP [cytosol] + 0.000709 Cu2+ [cytosol] + 0.09158 L-Cysteine [cytosol] + 0.026166 dATP [cytosol] + 0.027017 dCTP [cytosol] + 0.027017 dGTP [cytosol] + 0.026166 dTTP [cytosol] + 0.000223 Flavinadeninedinucleotideoxidized [cytosol] + 0.006715 Fe2+ [cytosol] + 0.007808 Fe3+ [cytosol] + 0.26316 L-Glutamine [cytosol] + 0.26316 L-Glutamate [cytosol] + 0.61264 Glycine [cytosol] + 0.2151 GTP [cytosol] + 48.6015 H2O [cytosol] + 0.094738 L-Histidine [cytosol] + 0.29053 L-Isoleucine [cytosol] + 0.19519 potassium [cytosol] + 0.45053 L-Leucine [cytosol] + 0.34316 L-Lysine [cytosol] + 0.15369 L-Methionine [cytosol] + 0.008675 magnesium [cytosol] + 0.000223 5,10-Methylenetetrahydrofolate [cytosol] + 0.000691 Mn2+ [cytosol] + 7e-06 Molybdate [cytosol] + 0.001831 Nicotinamideadeninedinucleotide [cytosol] + 0.000447 Nicotinamideadeninedinucleotidephosphate [cytosol] + 0.013013 Ammonium [cytosol] + 0.000323 nickel [cytosol] + 0.017868 phosphatidylethanolamine(dihexadecanoyl,n-C16:0) [cytosol] + 0.054154 phosphatidylethanolamine(dihexadec-9enoyl,n-C16:1) [cytosol] + 0.18527 L-Phenylalanine [cytosol] + 0.000223 Protoheme [cytosol] + 0.22106 L-Proline [cytosol] + 0.000223 Pyridoxal5#-phosphate [cytosol] + 0.000223 Riboflavin [cytosol] + 0.21579 L-Serine [cytosol] + 0.000223 Siroheme [cytosol] + 0.004338 Sulfate [cytosol] + 0.000223 5,6,7,8-Tetrahydrofolate [cytosol] + 0.000223 Thiaminediphosphate [cytosol] + 0.25369 L-Threonine [cytosol] + 0.056843 L-Tryptophan [cytosol] + 0.1379 L-Tyrosine [cytosol] + 5.5e-05 Undecaprenyldiphosphate [cytosol] + 0.1441 UTP [cytosol] + 0.42316 L-Valine [cytosol] + 0.000341 Zinc [cytosol] + 0.019456 KDO(2)-lipidIV(A) [extracellular space] + 0.013894 twodisacharidelinkedmureinunits,pentapeptidecrosslinkedtetrapeptide(A2pm-D-ala)(middleofchain) [periplasm] + 0.045946 phosphatidylethanolamine(dihexadecanoyl,n-C16:0) [periplasm] + 0.02106 phosphatidylethanolamine(dihexadec-9enoyl,n-C16:1) [periplasm] → 53.95 ADP [cytosol] + 53.95 H+ [cytosol] + 53.9457 Phosphate [cytosol] + 0.7739 Diphosphate [cytosol]

2. DsbC:glutathione thiotransferase
   proteindisulfideisomeraseII(oxidized) + 2 Reducedglutathione → proteindisulfideisomeraseII(reduced) + Oxidizedglutathione  (periplasm)

3. DsbD reductase
   fusedthiol:disulfideinterchangeprotein(oxidized) + Reducedthioredoxin → fusedthiol:disulfideinterchangeprotein(reduced) + Oxidizedthioredoxin  (cytosol)

4. DsbG:glutathione thiotransferase
   periplasmicdisulfideisomerase/thiol-disulphideoxidase(oxidized) + 2 Reducedglutathione → periplasmicdisulfideisomerase/thiol-disulphideoxidase(reduced) + Oxidizedglutathione  (periplasm)

5. Glutaredoxin reductase, EC 1.8.4.2
   glutaredoxin(oxidized) + 2 Reducedglutathione → glutaredoxin(reduced) + Oxidizedglutathione  (cytosol)

6. L-LACD2
   L-Lactate + Ubiquinone-8 → Pyruvate + Ubiquinol-8  (cytosol)

7. L-LACD3
   L-Lactate + Menaquinone8 → Menaquinol8 + Pyruvate  (cytosol)

8. Ec_biomass_iJO1366_WT_53p95M
   0.000223 10-Formyltetrahydrofolate [cytosol] + 0.000223 2-Demethylmenaquinol8 [cytosol] + 2.5e-05 [2Fe-2S]iron-sulfurcluster [cytosol] + 0.000248 [4Fe-4S]iron-sulfurcluster [cytosol] + 0.000223 5-Methyltetrahydrofolate [cytosol] + 0.000279 Acetyl-CoA [cytosol] + 0.000223 Adenosylcobalamin [cytosol] + 0.49915 L-Alanine [cytosol] + 0.000223 S-Adenosyl-L-methionine [cytosol] + 0.28742 L-Arginine [cytosol] + 0.23423 L-Asparagine [cytosol] + 0.23423 L-Aspartate [cytosol] + 54.12 ATP [cytosol] + 0.000116 bis-molybdopteringuaninedinucleotide [cytosol] + 2e-06 Biotin [cytosol] + 0.004952 Calcium [cytosol] + 0.000223 chorismate [cytosol] + 0.004952 Chloride [cytosol] + 0.000168 CoenzymeA [cytosol] + 2.4e-05 Co2+ [cytosol] + 0.1298 CTP [cytosol] + 0.000674 Cu2+ [cytosol] + 0.088988 L-Cysteine [cytosol] + 0.024805 dATP [cytosol] + 0.025612 dCTP [cytosol] + 0.025612 dGTP [cytosol] + 0.024805 dTTP [cytosol] + 0.000223 Enterochelin [cytosol] + 0.000223 Flavinadeninedinucleotideoxidized [cytosol] + 0.006388 Fe2+ [cytosol] + 0.007428 Fe3+ [cytosol] + 0.25571 L-Glutamine [cytosol] + 0.25571 L-Glutamate [cytosol] + 0.5953 Glycine [cytosol] + 0.15419 Glycogen C6H10O5 [cytosol] + 0.000223 Reducedglutathione [cytosol] + 0.20912 GTP [cytosol] + 48.7529 H2O [cytosol] + 0.000223 HemeO [cytosol] + 0.092056 L-Histidine [cytosol] + 0.28231 L-Isoleucine [cytosol] + 0.18569 potassium [cytosol] + 0.43778 L-Leucine [cytosol] + 3e-06 lipoate(proteinbound) [cytosol] + 0.33345 L-Lysine [cytosol] + 3.1e-05 Malonyl-CoA [cytosol] + 0.14934 L-Methionine [cytosol] + 0.008253 magnesium [cytosol] + 0.000223 5,10-Methylenetetrahydrofolate [cytosol] + 0.000658 Mn2+ [cytosol] + 7e-06 Molybdate [cytosol] + 7e-06 molybdopterincytosinedinucleotide [cytosol] + 7e-06 molybdopteringuaninedinucleotide [cytosol] + 0.000223 Menaquinol8 [cytosol] + 0.001787 Nicotinamideadeninedinucleotide [cytosol] + 4.5e-05 Nicotinamideadeninedinucleotide-reduced [cytosol] + 0.000112 Nicotinamideadeninedinucleotidephosphate [cytosol] + 0.000335 Nicotinamideadeninedinucleotidephosphate-reduced [cytosol] + 0.012379 Ammonium [cytosol] + 0.000307 nickel [cytosol] + 0.012366 phosphatidylethanolamine(dihexadecanoyl,n-C16:0) [cytosol] + 0.009618 phosphatidylethanolamine(dihexadec-9enoyl,n-C16:1) [cytosol] + 0.004957 phosphatidylethanolamine(dioctadec-11-enoyl,n-C18:1) [cytosol] + 0.005707 Phosphatidylglycerol(dihexadecanoyl,n-C16:0) [cytosol] + 0.004439 Phosphatidylglycerol(dihexadec-9-enoyl,n-C16:1) [cytosol] + 0.002288 Phosphatidylglycerol(dioctadec-11-enoyl,n-C18:1) [cytosol] + 0.18002 L-Phenylalanine [cytosol] + 0.000223 Protoheme [cytosol] + 0.2148 L-Proline [cytosol] + 0.03327 Putrescine [cytosol] + 0.000223 Pyridoxal5#-phosphate [cytosol] + 0.000223 Ubiquinol-8 [cytosol] + 0.000223 Riboflavin [cytosol] + 0.20968 L-Serine [cytosol] + 0.000223 Siroheme [cytosol] + 0.004126 Sulfate [cytosol] + 0.006744 Spermidine [cytosol] + 9.8e-05 Succinyl-CoA [cytosol] + 0.000223 5,6,7,8-Tetrahydrofolate [cytosol] + 0.000223 Thiaminediphosphate [cytosol] + 0.24651 L-Threonine [cytosol] + 0.055234 L-Tryptophan [cytosol] + 0.13399 L-Tyrosine [cytosol] + 5.5e-05 Undecaprenyldiphosphate [cytosol] + 0.1401 UTP [cytosol] + 0.41118 L-Valine [cytosol] + 0.000324 Zinc [cytosol] + 0.008151 coreoligosaccharidelipidA [extracellular space] + 0.002944 cardiolipin(tetrahexadecanoyl,n-C16:0) [periplasm] + 0.00229 cardiolipin(tetrahexadec-9-enoyl,n-C16:1) [periplasm] + 0.00118 cardiolipin(tetraoctadec-11-enoyl,n-C18:1) [periplasm] + 0.001345 twolinkeddisacharidetripeptidemureinunits(uncrosslinked,middleofchain) [periplasm] + 0.000605 twodisacharidelinkedmureinunits,tripeptidecrosslinkedtetrapeptide(A2pm-D-ala)(middleofchain) [periplasm] + 0.005381 twolinkeddisacharidetetrapeptidemureinunits(uncrosslinked,middleofchain) [periplasm] + 0.005448 twodisacharidelinkedmureinunits,tetrapeptidecorsslinkedtetrapeptide(A2pm-D-ala)(middleofchain) [periplasm] + 0.000673 threedisacharidelinkedmureinunits(tetrapeptidecrosslinkedtetrapeptide(A2pm-D-ala)tetrapeptidecorsslinkedtetrapeptide(A2pm-D-ala))(middleofchain) [periplasm] + 0.031798 phosphatidylethanolamine(dihexadecanoyl,n-C16:0) [periplasm] + 0.024732 phosphatidylethanolamine(dihexadec-9enoyl,n-C16:1) [periplasm] + 0.012747 phosphatidylethanolamine(dioctadec-11-enoyl,n-C18:1) [periplasm] + 0.004892 Phosphatidylglycerol(dihexadecanoyl,n-C16:0) [periplasm] + 0.003805 Phosphatidylglycerol(dihexadec-9-enoyl,n-C16:1) [periplasm] + 0.001961 Phosphatidylglycerol(dioctadec-11-enoyl,n-C18:1) [periplasm] → 53.95 ADP [cytosol] + 53.95 H+ [cytosol] + 53.9459 Phosphate [cytosol] + 0.74983 Diphosphate [cytosol]

9. Phosphonate hydrogenase
   H2O + Phosphonate → H2 + Phosphate  (periplasm)

10. Superoxide dismutase, EC 1.15.1.1
   2 H+ + 2 Superoxideanion → Hydrogenperoxide + O2  (periplasm) Closed in the default model.